Lactobacillus similis DSM 23365 = JCM 2765 (Tjmoutinho/Lactobacillus), a genome-scale metabolic model of Secundilactobacillus similis DSM 23365 = JCM 2765: subsystems with one or two reactions
The model file names no subsystems; reactions are grouped by the subsystem or pathway that their identifiers have in BiGG, VMH, KEGG or MetaCyc, so a group may be only a fragment of its pathway.

S-adenosyl-L-methionine cycle I
1. S-ribosylhomocysteine lyase (rxn05958_c), EC 4.4.1.21
   S-Ribosylhomocysteine => Homocysteine + 4-5-dihydroxy-2-3-pentanedione  (cytosol)
   Genes: 1423804_._4_._peg_._10 or 1423804_._4_._peg_._151

superpathway of purines degradation in plants
1. Guanosine aminohydrolase (rxn01547_c), EC 3.5.4.15
   H2O + H+ + Guanosine <=> NH3 + Xanthosine  (cytosol)
   Genes: 1423804_._4_._peg_._186

homospermidine biosynthesis
1. Spermidine:putrescine 4-aminobutyltransferase (propane-1,3-diamine-forming) (rxn01405_c), EC 2.5.1.44, 2.5.1.45
   Putrescine + Spermidine <=> 1,3-Propanediamine + Homospermidine  (cytosol)
   Genes: 1423804_._4_._peg_._1846

Ethylbenzene degradation
1. 2-Hydroxy-6-oxo-octa-2,4-dienoate acylhydrolase (rxn03667_c), EC 3.7.1.-
   H2O + 2-Hydroxy-6-oxo-octa-2,4-dienoate <=> H+ + Propionate + Oxopent-4-enoate  (cytosol)
   Genes: 1423804_._4_._peg_._3141

(aminomethyl)phosphonate degradation
1. diphosphate phosphohydrolase (rxn00001_c), EC 3.6.1.1
   H2O + PPi => 2 Phosphate + H+  (cytosol)
   Genes: 1423804_._4_._peg_._2337

Tropane, piperidine and pyridine alkaloid biosynthesis
1. Putrescine:putrescine 4-aminobutyltransferase (ammonia-forming) (rxn00015_c), EC 2.5.1.44
   2 Putrescine <=> NH3 + Homospermidine  (cytosol)
   Genes: 1423804_._4_._peg_._1846

beta-Alanine metabolism
1. N-Acetyl-beta-alanine amidohydrolase (rxn00658_c), EC 3.5.1.21
   H2O + N-Acetyl-beta-alanine <=> Acetate + beta-Alanine  (cytosol)
   Genes: 1423804_._4_._peg_._2233
2. beta-alanyl-CoA ammonia-lyase (acryloyl-CoA-forming) (rxn02182_c), EC 4.3.1.6
   beta-Alanyl-CoA <=> NH3 + Acrylyl-CoA  (cytosol)
   Genes: 1423804_._4_._peg_._3232

Phosphonate and phosphinate metabolism
1. CTP:ethanolamine-phosphate cytidylyltransferase (rxn02961_c), EC 2.7.7.14
   CTP + Ciliatine <=> PPi + H+ + CMPciliatine  (cytosol)
   Genes: 1423804_._4_._peg_._1803
2. (2-Aminoethyl)phosphonate:pyruvate aminotransferase (rxn02900_c), EC 2.6.1.37
   Pyruvate + Ciliatine <=> L-Alanine + Phosphonoacetaldehyde  (cytosol)
   Genes: 1423804_._4_._peg_._255

Ascorbate and aldarate metabolism
1. galactarate hydro-lyase (5-dehydro-4-deoxy-D-glucarate-forming) (rxn03887_c), EC 4.2.1.42
   D-Mucic acid => H2O + 5-Dehydro-4-deoxy-D-glucarate  (cytosol)
   Genes: 1423804_._4_._peg_._2953
2. rxn07493 (rxn07493_c), EC 2.7.7.-, 2.7.7.69
   Phosphate + H+ + GDP-L-galactose <=> GDP + L-Galactose 1-phosphate  (cytosol)
   Genes: 1423804_._4_._peg_._2059

2-deoxy-D-glucose 6-phosphate degradation
1. 2-deoxy-D-gluconate 3-dehydrogenase (rxn02842_c), EC 1.1.1.125
   NAD + 2-Deoxy-D-gluconate <=> NADH + H+ + 3-Dehydro-2-deoxy-D-gluconate  (cytosol)
   Genes: 1423804_._4_._peg_._1997 or 1423804_._4_._peg_._747

pyruvate fermentation to opines
1. N-(D-1-carboxyethyl)-beta-alanine:NAD+ oxidoreductase (beta-alanine-forming) (rxn00655_c), EC 1.5.1.26
   H2O + NAD + beta-Alanopine <=> NADH + Pyruvate + H+ + beta-Alanine  (cytosol)
   Genes: 1423804_._4_._peg_._2062

L-proline biosynthesis II (from arginine)
1. L-Citrulline N5-carbamoyldihydrolase (rxn00465_c), EC 3.5.1.20
   H2O + 2 H+ + Citrulline <=> CO2 + NH3 + Ornithine  (cytosol)
   Genes: 1423804_._4_._peg_._411

poly(ribitol phosphate) wall teichoic acid biosynthesis I (B. subtilis)
1. UDP-N-acetyl-D-mannosamine:N-acetyl-beta-D-glucosaminyldiphosphoundecaprenol beta-1,4-N-acetylmannosaminyltransferase (rxn03852_c), EC 2.4.1.187
   UDP-N-acetyl-D-mannosamine + Undecaprenyl diphospho N-acetyl-glucosamine <=> UDP + N-Acetyl-beta-D-mannosaminyl-1,4-N-acetyl-D- glucosaminyldiphosphoundecaprenol  (cytosol)
   Genes: 1423804_._4_._peg_._2229

Steroid biosynthesis
1. rxn07312 (rxn07312_c), EC 2.1.1.41
   S-Adenosyl-L-methionine + Cycloartenol <=> S-Adenosyl-homocysteine + H+ + 24-Methylenecycloartanol  (cytosol)
   Genes: 1423804_._4_._peg_._2061
2. S-Adenosyl-L-methionine:zymosterol C-methyltransferase (rxn03063_c), EC 2.1.1.41
   S-Adenosyl-L-methionine + Zymosterol <=> S-Adenosyl-homocysteine + H+ + Fecosterol  (cytosol)
   Genes: 1423804_._4_._peg_._2061

fructan biosynthesis
1. sucrose:sucrose 1'-beta-D-fructosyltransferase (rxn00012_c), EC 2.4.1.99
   2 Sucrose <=> D-Glucose + 1F-beta-D-Fructosylsucrose  (cytosol)
   Genes: 1423804_._4_._peg_._2228 or 1423804_._4_._peg_._2750

glycerol degradation I
1. glycerol transport in/out via diffusion reversible (rxn05581_c)
   Glycerol [cytosol] <=> Glycerol [extracellular]
   Genes: 1423804_._4_._peg_._2760 or 1423804_._4_._peg_._3124

citrate lyase activation
1. ATP:3'-dephospho-CoA 5-triphosphoribosyltransferase (rxn09320_c), EC 2.4.2.52, 2.7.8.25
   ATP + Dephospho-CoA <=> Adenine + 2'-(5''-triphosphoribosyl)-3'-dephospho-CoA  (cytosol)
   Genes: 1423804_._4_._peg_._2574

Clavulanic acid biosynthesis
1. rxn03762 (rxn03762_c), EC 2.5.1.66
   L-Arginine + Glyceraldehyde3-phosphate <=> Phosphate + H+ + L-N2-(2-Carboxyethyl)arginine  (cytosol)
   Genes: 1423804_._4_._peg_._1245 or 1423804_._4_._peg_._2587

Aminobenzoate degradation
1. Acylamide aminohydrolase (rxn03869_c), EC 3.5.1.4
   H2O + Benzamide => NH3 + Benzoate  (cytosol)
   Genes: 1423804_._4_._peg_._150
2. rxn07622 (rxn07622_c), EC 3.7.1.-
   H2O + Dihydrophloroglucinol <=> H+ + 3-Hydroxy-5-oxohexanoate  (cytosol)
   Genes: 1423804_._4_._peg_._3141

acetyl-CoA fermentation to butanoate II
1. (S)-3-Hydroxybutanoyl-CoA:NADP+ oxidoreductase (rxn03861_c), EC 1.1.1.157, 1.1.1.36
   NADP + 3-Hydroxybutanoyl-CoA <=> NADPH + 2 H+ + Acetoacetyl-CoA  (cytosol)
   Genes: 1423804_._4_._peg_._1211 or 1423804_._4_._peg_._2268 or 1423804_._4_._peg_._2944

Synthesis and degradation of ketone bodies
1. acetyl-CoA:acetoacetyl-CoA C-acetyltransferase (thioester-hydrolysing, carboxymethyl-forming) (rxn01454_c), EC 2.3.3.10, 4.1.3.5
   H2O + Acetyl-CoA + Acetoacetyl-CoA => CoA + H+ + HMG-CoA  (cytosol)
   Genes: 1423804_._4_._peg_._3270

1,3-propanediol biosynthesis (engineered)
1. D-glucose transport in via proton symport (rxn05573_c)
   D-Glucose [extracellular] + H+ [extracellular] <=> D-Glucose [cytosol] + H+ [cytosol]
   Genes: 1423804_._4_._peg_._3179

Arachidonic acid metabolism
1. Glutathione: 15-HPETE oxidoreductase (rxn04841_c), EC 1.11.1.9
   2 GSH + 15(S)-HPETE <=> H2O + Oxidized glutathione + 15(S)-HETE  (cytosol)
   Genes: 1423804_._4_._peg_._1223
2. Glutathione: 5-HPETE oxidoreductase (rxn04840_c), EC 1.11.1.9
   2 GSH + 5(S)-HPETE <=> H2O + Oxidized glutathione + 5-HETE  (cytosol)
   Genes: 1423804_._4_._peg_._1223

Ether lipid metabolism
1. rxn07261 (rxn07261_c), EC 2.7.8.1
   CMP + 2 H+ + Plasmenylethanolamine <=> CDPethanolamine + 1-Alkenyl-2-acylglycerol  (cytosol)
   Genes: 1423804_._4_._peg_._2790
2. CDPethanolamine:1-alkyl-2-acylglycerol ethanolaminephosphotransferase (rxn07100_c), EC 2.7.8.1
   CDPethanolamine + 1-Alkyl-2-acylglycerol <=> CMP + 2 H+ + 1-Alkyl-2-acylglycerophosphoethanolamine  (cytosol)
   Genes: 1423804_._4_._peg_._2790

Lipoic acid metabolism
1. ATP:lipoate adenylyltransferase (rxn07584_c), EC 2.7.7.63
   ATP + Lipoate <=> PPi + Lipoyl-AMP  (cytosol)
   Genes: 1423804_._4_._peg_._1760 or 1423804_._4_._peg_._1852 or 1423804_._4_._peg_._1853 or 1423804_._4_._peg_._2583

DDT degradation
1. rxn06905 (rxn06905_c), EC 3.7.1.-
   H2O + 6-Oxo-2-hydroxy-7-(4'-chlorophenyl)-3,8,8-trichloroocta-2E,4E,7E- trienoate <=> H+ + 2-(4'-Chlorophenyl)-3,3-dichloropropenoate + 2-Hydroxy-3-chloropenta-2,4-dienoate  (cytosol)
   Genes: 1423804_._4_._peg_._3141

Selenocompound metabolism
1. selenophosphate:L-seryl-tRNASec selenium transferase (rxn09244_c), EC 2.9.1.1
   H+ + Selenophosphate + L-Seryl-tRNA(Sec) <=> Phosphate + L-Selenocysteinyl-tRNA(Sec)  (cytosol)
   Genes: 1423804_._4_._peg_._1624

Chloroalkane and chloroalkene degradation
1. trans-3-Chloro-2-propene-1-ol:NAD+ oxidoreductase (rxn14054_c), EC 1.1.1.1
   NAD + trans-3-Chloro-2-propene-1-ol <=> NADH + H+ + 3-Chloroallyl aldehyde  (cytosol)
   Genes: 1423804_._4_._peg_._1481 or 1423804_._4_._peg_._1793 or 1423804_._4_._peg_._1885 or 1423804_._4_._peg_._400 or 1423804_._4_._peg_._473 or 1423804_._4_._peg_._78
2. cis-3-Chloro-2-propene-1-ol:NAD+ oxidoreductase (rxn14089_c), EC 1.1.1.1
   NAD + cis-3-Chloro-2-propene-1-ol <=> NADH + H+ + cis-3-Chloroallyl aldehyde  (cytosol)
   Genes: 1423804_._4_._peg_._1481 or 1423804_._4_._peg_._1793 or 1423804_._4_._peg_._1885 or 1423804_._4_._peg_._400 or 1423804_._4_._peg_._473 or 1423804_._4_._peg_._78

Flavone and flavonol biosynthesis
1. S-Adenosyl-L-methionine:5,7,4'-trihydroxyflavone 4'-O-methyltransferase (rxn02548_c), EC 2.1.1.75
   S-Adenosyl-L-methionine + Apigenin <=> S-Adenosyl-homocysteine + H+ + Acacetin  (cytosol)
   Genes: 1423804_._4_._peg_._503

rubber biosynthesis
1. Farnesyl diphosphate:Isopentenyl diphosphate farnesyl cistransferase (rxn03843_c), EC 2.5.1.-
   Isopentenyldiphosphate + Farnesyldiphosphate => PPi + H+ + trans,trans,cis-Geranylgeranyl diphosphate  (cytosol)
   Genes: 1423804_._4_._peg_._3290

Nitrogen metabolism
1. nitrite:NADP+ oxidoreductase (rxn00572_c), EC 1.7.1.2, 1.7.1.3
   H2O + NADP + Nitrite <=> NADPH + H+ + Nitrate  (cytosol)
   Genes: 1423804_._4_._peg_._3411

sophoraflavanone G biosynthesis
1. dimethylallyl-diphosphate:leachianone-G 2''-dimethylallyltransferase (rxn14090_c), EC 2.5.1.71
   DMAPP + Leachianone G <=> PPi + H+ + Sophoraflavanone G  (cytosol)
   Genes: 1423804_._4_._peg_._806

galactitol degradation
1. galactitol-1-phosphate:NAD+ oxidoreductase (rxn03489_c), EC 1.1.1.251
   NAD + Galactitol 1-phosphate <=> NADH + L-Tagatose 6-phosphate  (cytosol)
   Genes: 1423804_._4_._peg_._2259

heterolactic fermentation
1. rxn11040 (rxn11040_c), EC 1.1.1.343, 1.1.1.44
   NAD + 6-Phospho-D-gluconate <=> NADH + CO2 + D-Ribulose5-phosphate  (cytosol)
   Genes: 1423804_._4_._peg_._1322 or 1423804_._4_._peg_._2668

ATP biosynthesis
1. F(1)-ATPase (rxn10042_c), EC 3.6.3.14, 7.1.2.2
   ADP [cytosol] + Phosphate [cytosol] + 4 H+ [extracellular] <=> H2O [cytosol] + ATP [cytosol] + 3 H+ [cytosol]
   Genes: 1423804_._4_._peg_._2578 and 1423804_._4_._peg_._2579 and 1423804_._4_._peg_._2580 and 1423804_._4_._peg_._2581 and 1423804_._4_._peg_._2582

adenosylcobalamin biosynthesis II (aerobic)
1. S-adenosyl-L-methionine:uroporphyrinogen-III C-methyltransferase (rxn05005_c), EC 2.1.1.107
   S-Adenosyl-L-methionine + UroporphyrinogenIII <=> S-Adenosyl-homocysteine + H+ + Precorrin 1  (cytosol)
   Genes: 1423804_._4_._peg_._3138
2. S-adenosyl-L-methionine:precorrin-1 C-methyltransferase (rxn05006_c), EC 2.1.1.107
   S-Adenosyl-L-methionine + Precorrin 1 <=> S-Adenosyl-homocysteine + Precorrin 2  (cytosol)
   Genes: 1423804_._4_._peg_._3138

D-Alanine metabolism
1. alanine racemase (rxn00283_c), EC 5.1.1.1
   L-Alanine <=> D-Alanine  (cytosol)
   Genes: 1423804_._4_._peg_._1235 or 1423804_._4_._peg_._3375
2. D-AlanineD-Alanine ligase (ADP-forming) (rxn00851_c), EC 6.3.2.4
   ATP + 2 D-Alanine => ADP + Phosphate + H+ + Ala-Ala  (cytosol)

Dioxin degradation
1. 2-Hydroxy-6-oxo-(2'-aminophenyl)-hexa-2,4-dienoate benzoylhydrolase (rxn03666_c), EC 3.7.1.-, 3.7.1.13
   H2O + 2-Hydroxy-6-oxo-(2'-aminophenyl)-hexa-2,4-dienoate <=> H+ + Anthranilate + Oxopent-4-enoate  (cytosol)
   Genes: 1423804_._4_._peg_._3141

Lipopolysaccharide biosynthesis
1. CTP:3-deoxy-D-manno-octulosonate cytidylyltransferase (rxn02405_c), EC 2.7.7.38
   CTP + KDO => PPi + H+ + CMP-KDO  (cytosol)
   Genes: 1423804_._4_._peg_._3291

superpathway of methylglyoxal degradation
1. D-lactate dehydrogenase (rxn08783_c), EC 1.1.-.-, 1.1.2.4, 1.1.5.-
   D-Lactate + Ubiquinone-8 => Pyruvate + Ubiquinol-8  (cytosol)
   Genes: 1423804_._4_._peg_._3282

dibenzothiophene desulfurization
1. 2'-hydroxybiphenyl-2-sulfinate sulfohydrolase (rxn05060_c), EC 3.13.1.3
   H2O + 2'-Hydroxybiphenyl-2-sulfinate <=> Sulfite + 2-Biphenylol  (cytosol)
   Genes: 1423804_._4_._peg_._2833

lactose degradation II
1. 3-Ketolactose galactohydrolase (rxn03273_c), EC 3.2.1.23
   H2O + 3-Ketolactose <=> beta-D-Glucose + 3-Keto-beta-D-galactose  (cytosol)
   Genes: 1423804_._4_._peg_._192 or 1423804_._4_._peg_._2307

Toluene degradation
1. (3S)-3-Hydroxyacyl-CoA:NAD+ oxidoreductase (rxn03860_c), EC 1.1.1.35
   NAD + (Hydroxymethylphenyl)succinyl-CoA <=> NADH + H+ + Benzoylsuccinyl-CoA  (cytosol)
   Genes: 1423804_._4_._peg_._1211 or 1423804_._4_._peg_._1222 or 1423804_._4_._peg_._2268 or 1423804_._4_._peg_._2944

Carotenoid biosynthesis
1. violaxanthin-neoxanthin isomerase (epoxide-opening) (rxn04757_c), EC 5.3.99.9
   Violaxanthin <=> Neoxanthin  (cytosol)
   Genes: 1423804_._4_._peg_._2211 or 1423804_._4_._peg_._3023
2. violaxanthin-neoxanthin isomerase (epoxide-opening) (rxn04760_c), EC 5.3.99.9
   9'-cis-Neoxanthin <=> 9-cis-Violaxanthin  (cytosol)
   Genes: 1423804_._4_._peg_._2211 or 1423804_._4_._peg_._3023

Cyanoamino acid metabolism
1. (Z)-phenylacetaldehyde-oxime hydro-lyase (rxn07454_c), EC 4.99.1.7
   (Z)-Phenylacetaldehyde oxime <=> H2O + Benzyl cyanide  (cytosol)
   Genes: 1423804_._4_._peg_._1235

Metabolism of xenobiotics by cytochrome P450
1. Trichloroethanol:NAD+ oxidoreductase (rxn04908_c), EC 1.1.1.1
   NADH + H+ + Chloral hydrate <=> H2O + NAD + Trichloroethanol  (cytosol)
   Genes: 1423804_._4_._peg_._1481 or 1423804_._4_._peg_._1793 or 1423804_._4_._peg_._1885 or 1423804_._4_._peg_._400 or 1423804_._4_._peg_._473 or 1423804_._4_._peg_._78

Glycosphingolipid biosynthesis - ganglio series
1. CMP-N-acetylneuraminate:alpha-N-acetylneuraminyl-2,3-beta-D-galactoside alpha-2,8-N-acetylneuraminyltransferase (rxn06735_c), EC 2.4.99.8
   CMP-N-acetylneuraminate + GM3 <=> CMP + H+ + GD3  (cytosol)
   Genes: 1423804_._4_._peg_._1972
2. D-Galactosyl-N-acetyl-D-galactosaminyl-(N-acetylneuraminyl)-D- galactosyl-D-glucosylceramide galactohydrolase (rxn11612_c), EC 3.2.1.23
   H2O + GM1 <=> Galactose + GM2  (cytosol)
   Genes: 1423804_._4_._peg_._192 or 1423804_._4_._peg_._2307

L-methionine salvage from L-homocysteine
1. S-methylmethionine homocysteine transmethylase (rxn08703_c), EC 2.1.1.10
   Homocysteine + S-Methyl-L-methionine <=> 2 L-Methionine + H+  (cytosol)
   Genes: 1423804_._4_._peg_._333

Zeatin biosynthesis
1. 2-Isopentenyl-diphosphate:ATP delta2-isopentenyltransferase (rxn07841_c), EC 2.5.1.-, 2.5.1.112
   ATP + DMAPP <=> PPi + H+ + Isopentenyl-ATP  (cytosol)
   Genes: 1423804_._4_._peg_._1504
2. 2-Isopentenyl-diphosphate:ADP delta2-isopentenyltransferase (rxn07842_c), EC 2.5.1.-, 2.5.1.112
   ADP + DMAPP <=> PPi + H+ + Isopentenyl-ADP  (cytosol)
   Genes: 1423804_._4_._peg_._1504

long-chain fatty acid activation
1. acyl-coenzyme A ligase (rxn09449_c), EC 6.2.1.3
   ATP + CoA + ocdca => PPi + AMP + H+ + strcoa  (cytosol)
   Genes: 1423804_._4_._peg_._626
2. acyl-coenzyme A ligase (rxn05736_c), EC 6.2.1.3
   ATP + CoA + Myristic acid => PPi + AMP + H+ + Myristoyl-CoA  (cytosol)
   Genes: 1423804_._4_._peg_._626

L-lysine biosynthesis V
1. rxn04658 (rxn04658_c), EC 1.2.1.-
   NADPH + H+ + N2-Acetyl-L-aminoadipyl-delta-phosphate => NADP + Phosphate + N2-Acetyl-L-aminoadipate semialdehyde  (cytosol)
   Genes: 1423804_._4_._peg_._1746

Sesquiterpenoid and triterpenoid biosynthesis
1. (2E,6E)-farnesyl-diphosphate lyase [(3E,6E)-alpha-farnesene-forming] (rxn14294_c), EC 4.2.3.46
   Farnesyldiphosphate <=> PPi + H+ + alpha-Farnesene  (cytosol)
   Genes: 1423804_._4_._peg_._1644

Drug metabolism - other enzymes
1. 5-fluorouridine monophosphate:diphosphate phospho-alpha-D-ribosyl-transferase (rxn11759_c), EC 2.4.2.10
   PRPP + 5-FU <=> PPi + 5-Fluorouridine monophosphate  (cytosol)
   Genes: 1423804_._4_._peg_._3206
2. 5'-deoxy-5-fluorocytidine aminohydrolase (rxn11749_c), EC 3.5.4.5
   H2O + H+ + 5'-Deoxy-5-fluorocytidine <=> NH3 + Doxifluridine  (cytosol)
   Genes: 1423804_._4_._peg_._1975 or 1423804_._4_._peg_._2295

Styrene degradation
1. AMID5 (rxn03839_c), EC 3.5.1.4
   H2O + Acrylamide => NH3 + Acrylate  (cytosol)
   Genes: 1423804_._4_._peg_._150

C5-Branched dibasic acid metabolism
1. methyloxaloacetate carboxy-lyase (2-oxobutanoate-forming) (rxn00736_c), EC 4.1.1.3
   CO2 + 2-Oxobutyrate <=> H+ + Methyloxaloacetate  (cytosol)
   Genes: 1423804_._4_._peg_._2959

Tyrosine metabolism
1. 4-Hydroxyphenylpyruvate:oxygen oxidoreductase (decarboxylating) (rxn00033_c), EC 1.2.3.13
   O2 + 2 p-hydroxyphenylpyruvate <=> 2 CO2 + 2 4-Hydroxyphenylacetate  (cytosol)
   Genes: 1423804_._4_._peg_._2764 or 1423804_._4_._peg_._725
2. 3,4-Dihydroxyphenylethyleneglycol:NAD+ oxidoreductase (rxn03333_c), EC 1.1.1.1
   NAD + 3,4-Dihydroxyphenylethyleneglycol <=> NADH + H+ + 3,4-Dihydroxymandelaldehyde  (cytosol)
   Genes: 1423804_._4_._peg_._1481 or 1423804_._4_._peg_._1793 or 1423804_._4_._peg_._1885 or 1423804_._4_._peg_._400 or 1423804_._4_._peg_._473 or 1423804_._4_._peg_._78

sedoheptulose bisphosphate bypass
1. ATP:Sedoheptulose 7-phosphate 1-phosphotransferase (rxn01343_c), EC 2.7.1.11
   ATP + Sedoheptulose7-phosphate <=> ADP + H+ + Sedoheptulose 1,7-bisphosphate  (cytosol)
   Genes: 1423804_._4_._peg_._3195 or 1423804_._4_._peg_._700

pentose phosphate pathway (oxidative branch) I
1. D-glucose-6-phosphate:NADP+ 1-oxidoreductase (rxn00604_c), EC 1.1.1.363, 1.1.1.49
   NADP + D-glucose-6-phosphate <=> NADPH + H+ + 6-phospho-D-glucono-1-5-lactone  (cytosol)
   Genes: 1423804_._4_._peg_._2671

superpathway of pentose and pentitol degradation
1. D-Arabinonate hydro-lyase (rxn02172_c), EC 4.2.1.5
   D-Arabinonate <=> H2O + 2-Dehydro-3-deoxy-D-xylonate  (cytosol)
   Genes: 1423804_._4_._peg_._1131

enterobacterial common antigen biosynthesis
1. UDP-N-acetyl-D-glucosamine:undecaprenyl-phosphate N-acetyl-D-glucosamine phosphotransferase (rxn08040_c), EC 2.7.8.33
   UDP-N-acetylglucosamine + Undecaprenylphosphate => UMP + Undecaprenyl diphospho N-acetyl-glucosamine  (cytosol)

L-leucine degradation I
1. 4-methyl-2-oxopentanoate:NAD+ oxidoreductase (CoA-mehtylpropanoylating) (rxn01207_c), EC 1.2.1.25
   NAD + CoA + 4MOP => NADH + CO2 + Isovaleryl-CoA  (cytosol)

L-isoleucine degradation I
1. (S)-3-methyl-2-oxopentanoate:NAD+ 2-oxidoreductase (CoA-methylbutanoylating) (rxn02269_c), EC 1.2.1.-, 1.2.1.25
   NAD + CoA + 3MOP => NADH + CO2 + 2-Methylbutyryl-CoA  (cytosol)